One subsystem of NT5046 (franciscozorrilla/melanie_screen_GEMs), a genome-scale metabolic model of an organism or community that the file does not name: 3 reactions and 3 genes.
The model file names no subsystems; reactions are grouped by the subsystem or pathway that their identifiers have in BiGG, VMH, KEGG or MetaCyc, so a group may be only a fragment of its pathway.

reaction | equation | compartment | EC | gene rule | PMID
1,3-propanediol dehydrogenase | H+ + NADH + 3-Hydroxypropanal <-> NAD+ + 1,3-Propanediol | cytosol | 1.1.1.202 | NZ_CP027002_1_1830 | -
Inositol 2-dehydrogenase | Myo-Inositol + NAD+ -> H+ + NADH + 2-Inosose | cytosol | 1.1.1.18 | NZ_CP027002_1_1664 | -
Pyruvate,phosphate dikinase. | ATP + Phosphate + Pyruvate -> AMP + H+ + Phosphoenolpyruvate + Diphosphate | cytosol | 2.7.9.1 | NZ_CP027002_1_1198 | -

Genes: NZ_CP027002_1_1830, NZ_CP027002_1_1664, NZ_CP027002_1_1198

Subsystem: Central Metabolism